Path2Models BMID000000140451: genome-scale metabolic model of Micrococcus luteus (strain ATCC 4698 / DSM 20030 / JCM 1464 / NBRC 3333 / NCIMB 9278 / NCTC 2665 / VKM Ac-2230)
Generated automatically from KEGG and MetaCyc with the SuBliMinaL Toolbox for the Path2Models project (PMID 24180668). The file also holds 1556 placeholder transport steps without genes, one for each metabolite, which are not listed.

The model has 1558 reactions, 3046 metabolites and 1150 genes. Metabolites by compartment: intracellular 1507, extracellular 1506, biomass 33.
The model assigns no subsystems; reactions are grouped by the KEGG pathway of their KEGG reaction, so a group may be only a fragment of its pathway. Arrows are two-way because the pipeline did not curate directions.

Subsystems (reactions, genes):
- Reactions with no subsystem: 566, 376
- Purine metabolism: 81, 105
- Pyrimidine metabolism: 67, 67
- Arginine and proline metabolism: 45, 66
- Pyruvate metabolism: 43, 71
- Glycolysis / Gluconeogenesis: 41, 76
- Cysteine and methionine metabolism: 32, 39
- Glycine, serine and threonine metabolism: 31, 49
- Phenylalanine, tyrosine and tryptophan biosynthesis: 30, 38
- Amino sugar and nucleotide sugar metabolism: 29, 41
- Carbon fixation pathways in prokaryotes: 29, 66
- Alanine, aspartate and glutamate metabolism: 29, 55
- Porphyrin and chlorophyll metabolism: 27, 26
- Citrate cycle (TCA cycle): 26, 47
- One carbon pool by folate: 26, 21
- Aminoacyl-tRNA biosynthesis: 25, 47
- Nicotinate and nicotinamide metabolism: 25, 19
- Valine, leucine and isoleucine biosynthesis: 24, 22
- Methane metabolism: 23, 53
- Butanoate metabolism: 23, 42
- Fatty acid degradation: 22, 37
- Folate biosynthesis: 22, 20
- Pentose phosphate pathway: 21, 35
- Valine, leucine and isoleucine degradation: 21, 33
- Propanoate metabolism: 21, 26
- Glyoxylate and dicarboxylate metabolism: 21, 40
- Fatty acid biosynthesis: 20, 20
- Pantothenate and CoA biosynthesis: 20, 32
- Carbon fixation in photosynthetic organisms: 19, 33
- Terpenoid backbone biosynthesis: 19, 28
- Histidine metabolism: 19, 37
- Ubiquinone and other terpenoid-quinone biosynthesis: 18, 17
- Phenylalanine metabolism: 18, 30
- Tyrosine metabolism: 17, 23
- Lysine biosynthesis: 17, 27
- Glycerophospholipid metabolism: 17, 24
- Peptidoglycan biosynthesis: 16, 21
- Starch and sucrose metabolism: 15, 21
- Vitamin B6 metabolism: 15, 8
- Fatty acid elongation: 14, 14
- Fructose and mannose metabolism: 12, 24
- Benzoate degradation: 12, 18
- Riboflavin metabolism: 12, 12
- Galactose metabolism: 11, 10
- Tryptophan metabolism: 11, 26
- Sulfur metabolism: 11, 12
- Thiamine metabolism: 11, 13
- Biosynthesis of unsaturated fatty acids: 10, 8
- Chlorocyclohexane and chlorobenzene degradation: 10, 5
- alpha-Linolenic acid metabolism: 10, 13
- Lysine degradation: 9, 20
- Nitrogen metabolism: 9, 20
- beta-Alanine metabolism: 9, 13
- Selenocompound metabolism: 9, 9
- Chloroalkane and chloroalkene degradation: 9, 9
- Biotin metabolism: 9, 6
- Inositol phosphate metabolism: 8, 11
- Glutathione metabolism: 8, 15
- D-Glutamine and D-glutamate metabolism: 7, 22
- Dioxin degradation: 7, 6
- Aminobenzoate degradation: 6, 11
- Lipoic acid metabolism: 6, 5
- Steroid degradation: 6, 1
- Taurine and hypotaurine metabolism: 5, 12
- C5-Branched dibasic acid metabolism: 5, 11
- Glycerolipid metabolism: 5, 13
- Toluene degradation: 5, 8
- Xylene degradation: 5, 6
- Carotenoid biosynthesis: 5, 2
- Pentose and glucuronate interconversions: 4, 8
- Ascorbate and aldarate metabolism: 4, 5
- Styrene degradation: 4, 3
- Polycyclic aromatic hydrocarbon degradation: 4, 3
- Cyanoamino acid metabolism: 3, 7
- Glucosinolate biosynthesis: 3, 4
- Streptomycin biosynthesis: 3, 7
- Limonene and pinene degradation: 3, 3
- Synthesis and degradation of ketone bodies: 2, 5
- Geraniol degradation: 2, 2
- Novobiocin biosynthesis: 2, 5
- Isoquinoline alkaloid biosynthesis: 2, 3
- Tropane, piperidine and pyridine alkaloid biosynthesis: 2, 5
- Caprolactam degradation: 2, 6
- Fluorobenzoate degradation: 2, 1
- D-Alanine metabolism: 2, 4
- Naphthalene degradation: 2, 2
- Butirosin and neomycin biosynthesis: 2, 2
- Retinol metabolism: 2, 2
- Steroid biosynthesis: 2, 1
- Sesquiterpenoid and triterpenoid biosynthesis: 2, 1
- Monoterpenoid biosynthesis: 2, 0
- Biosynthesis of siderophore group nonribosomal peptides: 1, 2
- Atrazine degradation: 1, 6
- Benzoxazinoid biosynthesis: 1, 3
- Biosynthesis of type II polyketide products: 1, 2
- Tetracycline biosynthesis: 1, 3
- Aflatoxin biosynthesis: 1, 3
- Linoleic acid metabolism: 1, 2
- Zeatin biosynthesis: 1, 1
- N-Glycan biosynthesis: 1, 1
- Ethylbenzene degradation: 1, 2
- Biosynthesis of ansamycins: 1, 1

Biomass reaction BIOMASS_REACTION: glycine + L-tyrosine zwitterion + L-aspartate(1-) + L-lysinium(1+) + L-threonine zwitterion + L-isoleucine zwitterion + L-leucine zwitterion + L-valine zwitterion + L-argininium(1+) + L-asparagine zwitterion + glutamate(1-) + L-glutamine zwitterion + L-proline + L-histidine zwitterion + L-alanine zwitterion + L-serine + L-cysteine zwitterion + L-methionine zwitterion + L-phenylalanine + L-tryptophan zwitterion + AMP + GMP(3-) + CMP + UMP(2-) + dAMP + dGMP(2-) + dCMP(2-) + dTMP + glycogen + ATP => ADP + phosphate + biomass